Exchange/demand reaction in Serratia marcescens WW4
Subsystem of AGORA2 Serratia marcescens WW4, a genome-scale metabolic model of Serratia marcescens WW4, version 2.01. It holds 185 reactions and 102 genes.

- ATP + Water -> ADP + proton + hydrogenphosphate in the cytosol. Demand for ATP, Cytosolic, no gene assigned. MetaNetX MNXR892.
- -> DNA replication in the cytosol. DNA replication, encoded by SMWW4_RS00165 and unknown genes and SMWW4_RS05975 and unknown genes and SMWW4_RS09505 and SMWW4_RS21150 and SMWW4_RS22265 and SMWW4_RS00175 and unknown gene and SMWW4_RS00160 and SMWW4_RS00985 and SMWW4_RS23895 and unknown gene and SMWW4_RS21170 and SMWW4_RS17025 and SMWW4_RS05485 and SMWW4_RS19650 and SMWW4_RS21300 and SMWW4_RS13405 and SMWW4_RS17945.
- -> Protein biosynthesis in the cytosol. Protein biosynthesis, encoded by SMWW4_RS25195 and unknown gene and SMWW4_RS08705 and SMWW4_RS11005 and SMWW4_RS04270 and SMWW4_RS00290 and SMWW4_RS24530 and SMWW4_RS22680 and SMWW4_RS25235 and SMWW4_RS22780 and SMWW4_RS22775 and SMWW4_RS22745 and SMWW4_RS03520 and SMWW4_RS22785 and SMWW4_RS22730 and SMWW4_RS22735 and (SMWW4_RS25230 or SMWW4_RS05435) and SMWW4_RS02170 and SMWW4_RS22755 and SMWW4_RS02045 and SMWW4_RS22700 and SMWW4_RS22630 and SMWW4_RS22750 and SMWW4_RS22770 and SMWW4_RS19725 and SMWW4_RS25135 and SMWW4_RS00285 and SMWW4_RS22715 and SMWW4_RS14180 and SMWW4_RS25200 and (SMWW4_RS23030 or SMWW4_RS07075) and SMWW4_RS22720 and SMWW4_RS22705 and SMWW4_RS25210 and unknown gene and SMWW4_RS04285 and SMWW4_RS01435 and SMWW4_RS22710 and SMWW4_RS07930 and SMWW4_RS14115 and SMWW4_RS11015 and SMWW4_RS11380 and SMWW4_RS04205 and SMWW4_RS01440 and SMWW4_RS22685 and SMWW4_RS02550 and unknown gene and (SMWW4_RS05430 or SMWW4_RS25185) and SMWW4_RS24155 and SMWW4_RS03530 and SMWW4_RS02050 and SMWW4_RS24850 and unknown gene and SMWW4_RS05790 and SMWW4_RS02175 and SMWW4_RS22740 and SMWW4_RS22725 and SMWW4_RS17840 and SMWW4_RS22695 and SMWW4_RS20180 and SMWW4_RS01445 and SMWW4_RS22665 and SMWW4_RS22805 and SMWW4_RS02275 and SMWW4_RS18750 and SMWW4_RS08540 and SMWW4_RS05985 and SMWW4_RS02040 and SMWW4_RS11020 and SMWW4_RS10995 and SMWW4_RS22675 and SMWW4_RS11010 and SMWW4_RS19610 and SMWW4_RS21770 and SMWW4_RS25190 and SMWW4_RS21775 and SMWW4_RS22760.
- -> RNA transcription in the cytosol. RNA transcription, encoded by unknown gene and SMWW4_RS04280 and SMWW4_RS17515 and SMWW4_RS19015 and SMWW4_RS01455 and SMWW4_RS00155 and SMWW4_RS21305 and SMWW4_RS22670 and SMWW4_RS01450 and unknown gene and SMWW4_RS02255 and unknown gene and SMWW4_RS21275.
Boundary reactions, cytosol, leaves the system: 4-Hydroxy-benzyl alcohol; 5-deoxyribose; 5-Methylthio-D-ribose; Hydroquinone.
Boundary reactions, cytosol, both ways: 4,5-dihydroxy-2,3-pentanedione; Produced biomass; Peptidoglycan polymer (n-1 subunits).
Boundary reactions, extracellular space, both ways: (S)-propane-1,2-diol; 1,5-Diaminopentane; meso-2,6-Diaminoheptanedioate; (3,4-dihydroxyphenyl)acetate; 3-Hydroxyphenylacetate; 4-Aminobutanoate; 5-Fluorouracil; 5-Methylthioadenosine; 7-Aminoclonazepam; L-cysteate(1-); L-arabinitol; Acetate; Acetaldehyde; N-acetyl-D-glucosamine; cis-Aconitate; (R)-Acetoin; Adenosylcobalamin; 2-Oxoglutarate; D-alanine; L-alanine; L-alanyl-L-aspartate; L-alanyl-L-glutamine; L-alanyl-L-glutamate; L-alanylglycine; L-alanyl-L-histidine; L-alanyl-L-leucine; L-alanyl-L-threonine; Allantoin; 7-Amino Nitrozepam; Arbutin; L-arginine; arsenite; arsenate; L-aspartate; (R)-3-hydroxybutyrate; butanesulfonate; benzoate; Benzamide; calcium(2+); Cob(I)alamin; Cob(II)alamin; Cadmium; L-cysteinylglycine; Chloramphenicol; Choline; Citrate; Chloride; Carbon dioxide; Co2+; cytosine; Cu2+; Cyanate; Clonazepam; Gemcitabine; 2,2-Difluorodeoxyuridine; 2-deoxy-D-ribose; ethanesulfonate; Ethanol; 5-Fluorocytosine; Fe2+; Fe3+; Ferrichrome; Formate; D-Fructose; L-fucose; Fumarate; D-Galactose; D-Galactonate; galactitol; D-Galacturonate; D-Glucosamine; glycolaldehyde; D-glucose; D-gluconate; D-glucuronate; L-glutamine; L-glutamate; Glycine; Glycyl-L-asparagine; Glycyl-L-aspartate; glycine betaine; Glycerol; Glycerol 3-phosphate; Gly-Cys; Glycyl-L-glutamine; Glycyl-L-glutamate; Glycylleucine; Glycyl-L-methionine; Glycylphenylalanine; Glycylproline; Glycyl-L-tyrosine; proton; Water; Hexadecanoate (n-C16:0); hexanesulfonate; Hg2+; L-histidine; Hypoxanthine; L-isoleucine; Indole; myo-inositol; Isethionic acid; potassium; D-lactate; L-lactate; Lactulose; L-leucine; L-lysine; L-Lyxose; L-malate; Maltose; Maltohexaose; maltotriose; D-Mannose; D-Methionine; L-methionine; L-methionyl-L-alanine; L-methionine-R-sulfoxide; L-Methionine Sulfoxide; magnesium; Mn2+; D-Mannitol; 3-(n-Morpholino)Propanesulfonic Acid; methanesulfonate; Sodium; Nitrosochloramphenicol; Ammonium; NMN; Nitrite; Nitrate; Nitrazepam, Benzalin, Neozepam; O2; octadecanoate (n-C18:0); Ornithine; oxalate(2-); Lead; L-phenylalanine; Protoheme; keto-phenylpyruvate; hydrogenphosphate; (R)-Pantothenate; Diphosphate; Phenylpropanoate; L-proline; Putrescine; R406; R788 (Fostamatinib); D-ribose; Riboflavin; Salicin.
Boundary reactions, extracellular space, both ways: D-glucitol; D-serine; L-serine; Siroheme; sulfate; Spermidine; Succinate; Sucrose; sulfoacetate; Taurine; Thiamin; trimethylamine; Trehalose; L-tryptophan; thiosulfate(2-); tetradecanoate (n-C14:0); L-tyrosine; uracil; Urea; L-valine; Xanthine; xanthosine; aldehydo-D-xylose; Zinc.

Genes: SMWW4_RS00165, SMWW4_RS05975, SMWW4_RS09505, SMWW4_RS21150, SMWW4_RS22265, SMWW4_RS00175, SMWW4_RS00160, SMWW4_RS00985, SMWW4_RS23895, SMWW4_RS21170, SMWW4_RS17025, SMWW4_RS05485, SMWW4_RS19650, SMWW4_RS21300, SMWW4_RS13405, SMWW4_RS17945, SMWW4_RS25195, SMWW4_RS08705, SMWW4_RS11005, SMWW4_RS04270, SMWW4_RS00290, SMWW4_RS24530, SMWW4_RS22680, SMWW4_RS25235, SMWW4_RS22780, SMWW4_RS22775, SMWW4_RS22745, SMWW4_RS03520, SMWW4_RS22785, SMWW4_RS22730, SMWW4_RS22735, SMWW4_RS25230, SMWW4_RS05435, SMWW4_RS02170, SMWW4_RS22755, SMWW4_RS02045, SMWW4_RS22700, SMWW4_RS22630, SMWW4_RS22750, SMWW4_RS22770, SMWW4_RS19725, SMWW4_RS25135, SMWW4_RS00285, SMWW4_RS22715, SMWW4_RS14180, SMWW4_RS25200, SMWW4_RS23030, SMWW4_RS07075, SMWW4_RS22720, SMWW4_RS22705, SMWW4_RS25210, SMWW4_RS04285, SMWW4_RS01435, SMWW4_RS22710, SMWW4_RS07930, SMWW4_RS14115, SMWW4_RS11015, SMWW4_RS11380, SMWW4_RS04205, SMWW4_RS01440, SMWW4_RS22685, SMWW4_RS02550, SMWW4_RS05430, SMWW4_RS25185, SMWW4_RS24155, SMWW4_RS03530, SMWW4_RS02050, SMWW4_RS24850, SMWW4_RS05790, SMWW4_RS02175, SMWW4_RS22740, SMWW4_RS22725, SMWW4_RS17840, SMWW4_RS22695, SMWW4_RS20180, SMWW4_RS01445, SMWW4_RS22665, SMWW4_RS22805, SMWW4_RS02275, SMWW4_RS18750, SMWW4_RS08540, SMWW4_RS05985, SMWW4_RS02040, SMWW4_RS11020, SMWW4_RS10995, SMWW4_RS22675, SMWW4_RS11010, SMWW4_RS19610, SMWW4_RS21770, SMWW4_RS25190, SMWW4_RS21775, SMWW4_RS22760, SMWW4_RS04280, SMWW4_RS17515, SMWW4_RS19015, SMWW4_RS01455, SMWW4_RS00155, SMWW4_RS21305, SMWW4_RS22670, SMWW4_RS01450, SMWW4_RS02255, SMWW4_RS21275